Glycine, serine, alanine, and threonine metabolism in Escherichia coli 53638
Subsystem of AGORA2 Escherichia coli 53638, a genome-scale metabolic model of Escherichia coli 53638, version 2.01. It holds 19 reactions and 32 genes.

- L-aspartate + ATP => 4-Phospho-L-aspartate + ADP in the cytosol. aspartate kinase, irreversible, encoded by 344610.7.1744.peg or 344610.7.2125.peg or 344610.7.2201.peg.
- L-Aspartate 4-semialdehyde + NADP+ + phosphate <=> 4-Phospho-L-aspartate + H+ + NADPH in the cytosol. aspartate-semialdehyde dehydrogenase (EC 1.2.1.11), encoded by 344610.7.2801_2.peg.
- Choline + NAD+ => betaine aldehyde + H+ + NADH in the cytosol. choline dehydrogenase (EC 1.1.1.-, 1.1.1.1), encoded by EC53638_RS23940 or EC53638_RS07405 or EC53638_RS11285 or WP_001058802.1 or WP_000855625.1 or EC53638_RS22730.
- L-homoserine + NAD+ <=> L-Aspartate 4-semialdehyde + H+ + NADH in the cytosol. homoserine dehydrogenase (NADH) (EC 1.1.1.3), encoded by 344610.7.1744_1.peg or 344610.7.2201_1.peg.
- L-homoserine + NADP+ <=> L-Aspartate 4-semialdehyde + H+ + NADPH in the cytosol. homoserine dehydrogenase (NADPH) (EC 1.1.1.3), encoded by 344610.7.1744.peg or 344610.7.2201.peg.
- ATP + L-homoserine => ADP + H+ + O-phosphonato-L-homoserine(2-) in the cytosol. homoserine kinase (EC 2.7.1.39), encoded by 344610.7.1743_6.peg.
- H2O + O-phosphonato-L-homoserine(2-) => phosphate + L-threonine in the cytosol. Threonine Synthase (EC 4.2.3.1), encoded by 344610.7.1742.peg.
- L-threonine => Acetaldehyde + Glycine in the cytosol. Threonine aldolase, encoded by 344610.7.809.peg.
- Glycine + H+ + Lipoylprotein => S-Aminomethyldihydrolipoylprotein + CO2 in the cytosol. glycine-cleavage complex (EC 1.4.4.2), encoded by EC53638_RS14995.
- S-Aminomethyldihydrolipoylprotein + 5,6,7,8-Tetrahydrofolate => Dihydrolipolprotein + 5,10-Methylenetetrahydrofolate + Ammonium in the cytosol. glycine cleavage complex (EC 2.1.2.10), encoded by (EC53638_RS14985 and EC53638_RS14990) or (EC53638_RS17295 or WP_001028629.1).
- Dihydrolipolprotein + NAD+ => H+ + Lipoylprotein + NADH in the cytosol. glycine-cleavage complex (EC 1.8.1.4), encoded by EC53638_RS06265 or (EC53638_RS14990 and EC53638_RS14995) or (unknown gene and EC53638_RS14990 and unknown gene).
- L-serine + 5,6,7,8-Tetrahydrofolate <=> Glycine + H2O + 5,10-Methylenetetrahydrofolate in the cytosol. Glycine Hydroxymethyltransferase, Reversible (EC 2.1.2.1), encoded by 344610.7.3771.peg.
- Acetyl-CoA + Glycine <=> L-2-amino-3-oxobutanoic acid + CoA in the cytosol. glycine C-acetyltransferase (EC 2.3.1.29), encoded by 344610.7.2587_4.peg or 344610.7.3268_5.peg.
- NAD+ + L-threonine => L-2-amino-3-oxobutanoic acid + H+ + NADH in the cytosol. L-threonine dehydrogenase (EC 1.1.1.103), encoded by 344610.7.2588.peg.
- L-threonine => 2-Oxobutanoate + Ammonium in the cytosol. L-Threonine Deaminase (EC 4.3.1.19), encoded by 344610.7.2423_3.peg or 344610.7.3123_2.peg.
- H2O + H+ + O-Carbamoyl-L-serine <=> CO2 + 2 Ammonium + Pyruvate in the cytosol. O-carbamoyl-L-serine ammonia-lyase (decarboxylating; pyruvate-forming), encoded by WP_000626410.1.
- 3-phosphonatooxypyruvate(3-) + L-glutamate => 2-Oxoglutarate + O-Phospho-L-serine in the cytosol. Phosphoserine Transaminase (EC 2.6.1.52), encoded by 344610.7.753_2.peg.
- H2O + O-Phospho-L-serine => phosphate + L-serine in the cytosol. Phosphoserine Phosphatase (L-Serine) (EC 3.1.3.3), encoded by 344610.7.1760_4.peg.
- D-serine => Ammonium + Pyruvate in the cytosol. d_Serine deaminase (EC 4.3.1.18), encoded by WP_000426427.1 or EC53638_RS17985.

Genes: 344610.7.2801_2.peg, 344610.7.1744.peg, 344610.7.2125.peg, 344610.7.2201.peg, EC53638_RS23940, EC53638_RS07405, EC53638_RS11285, WP_001058802.1, WP_000855625.1, EC53638_RS22730, EC53638_RS14995, EC53638_RS14985, EC53638_RS14990, EC53638_RS17295, WP_001028629.1, EC53638_RS06265, 344610.7.3771.peg, 344610.7.2587_4.peg, 344610.7.3268_5.peg, 344610.7.1744_1.peg, 344610.7.2201_1.peg, 344610.7.1743_6.peg, WP_000626410.1, 344610.7.753_2.peg, 344610.7.1760_4.peg, WP_000426427.1, EC53638_RS17985, 344610.7.809.peg, 344610.7.2588.peg, 344610.7.2423_3.peg, 344610.7.3123_2.peg, 344610.7.1742.peg